One subsystem of Model Exported from COBRA Toolbox (hongzhonglu/yeast_GEM_multi_omics_analysis), a genome-scale metabolic model of Saccharomyces cerevisiae S288C: 21 reactions and 16 genes.

1. acyl-CoA:sterol acyltransferase (oleoyl-CoA:ergosterol), ER membrane
   oleoyl-CoA + ergosterol -> CoA + ergosteryl oleate  (cytoplasm)
   Genes: ARE1 [YCR048W] or ARE2 [YNR019W]
   Note: rxnDirection curated (PR #227)

2. C-s24 sterol reductase
   ergosta-5,7,22,24(28)-tetraen-3beta-ol + H+ + NADPH -> ergosterol + NADP(+)  (cytoplasm)
   Genes: ERG4 [YGL012W]

3. lanosterol synthase
   (S)-2,3-epoxysqualene -> lanosterol  (cytoplasm)
   Genes: ERG7 [YHR072W]

4. cytochrome P450 lanosterol 14-alpha-demethylase (NADP)
   2 H+ + lanosterol + 3 NADPH + 3 oxygen -> 4,4-dimethyl-5alpha-cholesta-8,14,24-trien-3beta-ol + formate + 4 H2O + 3 NADP(+)  (cytoplasm)
   Genes: ERG11 [YHR007C] and NCP1 [YHR042W]

5. C-14 sterol reductase
   4,4-dimethyl-5alpha-cholesta-8,14,24-trien-3beta-ol + H+ + NADPH -> 14-demethyllanosterol + NADP(+)  (cytoplasm)
   Genes: ERG24 [YNL280C]

6. C-4 sterol methyl oxidase (4,4-dimethylzymosterol)
   14-demethyllanosterol + 5 H+ + 3 oxygen + 6 Ferrocytochrome b5 -> 4beta-methylzymosterol-4alpha-carboxylic acid + 4 H2O + 6 Ferricytochrome b5  (cytoplasm)
   Genes: ERG25 [YGR060W]
   Note: model.S(601,217) curated (PR #222)

7. C-3 sterol dehydrogenase (4-methylzymosterol)
   4beta-methylzymosterol-4alpha-carboxylic acid + NAD -> 3-dehydro-4-methylzymosterol + CO2 + NADH  (cytoplasm)
   Genes: ERG26 [YGL001C]
   Note: model.S(601,211) curated (PR #222)

8. C-3 sterol keto reductase (4-methylzymosterol)
   3-dehydro-4-methylzymosterol + H+ + NADPH -> 4alpha-methylzymosterol + NADP(+)  (cytoplasm)
   Genes: ERG27 [YLR100W]

9. C-4 methyl sterol oxidase
   4alpha-methylzymosterol + H+ + NADPH + oxygen -> H2O + NADP(+) + zymosterol intermediate 1a  (cytoplasm)
   Genes: ERG25 [YGR060W]

10. C-3 sterol dehydrogenase
   NADP(+) + zymosterol intermediate 1c -> CO2 + NADPH + zymosterol intermediate 2  (cytoplasm)
   Genes: ERG26 [YGL001C]
   Note: model.S(601,210) curated (PR #222)

11. C-3 sterol keto reductase (zymosterol)
   H+ + NADPH + zymosterol intermediate 2 -> NADP(+) + zymosterol  (cytoplasm)
   Genes: ERG27 [YLR100W]

12. S-adenosyl-methionine delta-24-sterol-c-methyltransferase
   S-adenosyl-L-methionine + zymosterol -> fecosterol + H+ + S-adenosyl-L-homocysteine  (cytoplasm)
   Genes: ERG6 [YML008C]

13. C-8 sterol isomerase
   fecosterol -> episterol  (cytoplasm)
   Genes: ERG2 [YMR202W]

14. C-5 sterol desaturase
   episterol + H+ + NADPH + oxygen -> ergosta-5,7,24(28)-trien-3beta-ol + 2 H2O + NADP(+)  (cytoplasm)
   Genes: ERG3 [YLR056W]

15. cholestenol delta-isomerase, lumped reaction
   oxygen + S-adenosyl-L-methionine + zymosterol -> ergosta-5,7,22,24(28)-tetraen-3beta-ol + H+ + 2 H2O + S-adenosyl-L-homocysteine  (cytoplasm)

16. C-4 methyl sterol oxidase
   H+ + NADPH + oxygen + zymosterol intermediate 1a -> 2 H2O + NADP(+) + zymosterol intermediate 1b  (cytoplasm)
   Genes: ERG25 [YGR060W]

17. C-4 methyl sterol oxidase
   NADPH + oxygen + zymosterol intermediate 1b -> H2O + NADP(+) + zymosterol intermediate 1c  (cytoplasm)
   Genes: ERG25 [YGR060W]
   Note: model.S(601,216) curated (PR #222)

18. squalene epoxidase (NAD)
   H+ + NADH + oxygen + squalene -> (S)-2,3-epoxysqualene + H2O + NAD  (cytoplasm)
   Genes: ERG1 [YGR175C]

19. squalene epoxidase (NADP)
   H+ + NADPH + oxygen + squalene -> (S)-2,3-epoxysqualene + H2O + NADP(+)  (cytoplasm)
   Genes: ERG1 [YGR175C]

20. squalene synthase
   2 farnesyl diphosphate + H+ + NADPH -> 2 diphosphate + NADP(+) + squalene  (cytoplasm)
   Genes: ERG9 [YHR190W]

21. UDP-glucose:ergosterol glucosyltransferase
   ergosterol + UDP-D-glucose -> ergosterol 3-beta-D-glucoside + H+ + UDP  (cytoplasm)
   Genes: ATG26 [YLR189C]

Subsystem: Steroid biosynthesis